AAA278I18 (celawson87/reverseEcology): Valine, leucine and isoleucine biosynthesis
Organism: an organism or community that the file does not name
8 reactions and 7 genes.
The model file names no subsystems; reactions are grouped by the subsystem or pathway that their identifiers have in BiGG, VMH, KEGG or MetaCyc, so a group may be only a fragment of its pathway.

1. 3-Carboxy-3-hydroxy-4-methylpentanoate 3-methyl-2-oxobutanoate-lyase (rxn00902_c), EC 2.3.3.13, 4.1.3.12
   H2O + 3-Methyl-2-oxobutanoate + Acetyl-CoA → CoA + 2-Isopropylmalate + H+  (cytosol)
   Genes: AAA278I18_CDS_1281 or AAA278I18_CDS_1900

2. 2-Isopropylmalate hydro-lyase (rxn02789_c), EC 4.2.1.33
   2-Isopropylmalate ⇌ H2O + 2-Isopropylmaleate  (cytosol)
   Genes: AAA278I18_CDS_1583 or AAA278I18_CDS_1584

3. 3-Isopropylmalate hydro-lyase (rxn02811_c), EC 4.2.1.33
   3-Isopropylmalate ⇌ 2-Isopropylmaleate + H2O  (cytosol)
   Genes: AAA278I18_CDS_1584 and AAA278I18_CDS_1583

4. 2 3 Dihydroxy 3 methylpentanoate hydro lyase (rxn03437_c), EC 4.2.1.9
   2,3-Dihydroxy-3-methylvalerate → H2O + 3MOP  (cytosol)
   Genes: AAA278I18_CDS_982

5. 3-Isopropylmalate:NAD+ oxidoreductase (rxn03062_c), EC 1.1.1.85
   NAD + 3-Isopropylmalate ⇌ NADH + H+ + 2-isopropyl-3-oxosuccinate  (cytosol)
   Genes: AAA278I18_CDS_987

6. 2 3 Dihydroxy 3 methylpentanoate NADP oxidoreductase (rxn03435_c), EC 1.1.1.86
   NADP + 2,3-Dihydroxy-3-methylvalerate ⇌ H+ + NADPH + (R)-3-Hydroxy-3-methyl-2-oxopentanoate  (cytosol)
   Genes: AAA278I18_CDS_985

7. (S)-2-Aceto-2-hydroxybutanoate:NADP+ oxidoreductase (isomerizing) (rxn03436_c), EC 1.1.1.86, 5.4.99.3
   2-Aceto-2-hydroxybutanoate ⇌ (R)-3-Hydroxy-3-methyl-2-oxopentanoate  (cytosol)
   Genes: AAA278I18_CDS_985

8. 2 3 Dihydroxy 3 methylbutanoate NADP oxidoreductase (rxn03068_c), EC 1.1.1.86
   2,3-Dihydroxy-isovalerate + NADP ⇌ H+ + NADPH + 2-Oxo-3-hydroxyisovalerate  (cytosol)
   Genes: AAA278I18_CDS_985

Genes: AAA278I18_CDS_1281, AAA278I18_CDS_1900, AAA278I18_CDS_982, AAA278I18_CDS_987, AAA278I18_CDS_985, AAA278I18_CDS_1583, AAA278I18_CDS_1584